# De Novo Triacylglycerol Biosynthesis TG(18:3(9Z,12Z,15Z)/22:1(13Z)/24:0) (SMP0075981, PW076997)

Organism: Bos taurus
Category: Metabolite Pathway / Metabolic

## Description
A triglyceride (TG, triacylglycerol, TAG, or triacylglyceride) is an ester derived from glycerol and three fatty acids. Triglycerides are the main constituents of body fat in humans and other animals, as well as vegetable fat. They are also present in the blood to enable the bidirectional transference of adipose fat and blood glucose from the liver, and are a major component of human skin oils (Wikipedia). De novo biosynthesis of triglycerides is also known as the phosphatidic acid pathway, and it is mainly associated with the liver and adipose tissue. All membrane-localized enzymes are coloured dark green in the image. First, dihydroxyacetone phosphate (or glycerone phosphate) from glycolysis is used by the cytosolic enzyme glycerol-3-phosphate dehydrogenase [NAD(+)] to synthesize sn-glycerol 3-phosphate. Second, the mitochondrial outer membrane enzyme glycerol-3-phosphate acyltransferase esterifies an acyl-group to the sn-1 position of sn-glycerol 3-phosphate to form 1-acyl-sn-glycerol 3-phosphate (lysophosphatidic acid or LPA). The next three steps are localized to the endoplasmic reticulum membrane. The enzyme 1-acyl-sn-glycerol-3-phosphate acyltransferase converts LPA into phosphatidic acid (1,2-diacyl-sn-glycerol 3-phosphate) by esterifying an acyl-group to the sn-2 position of the glycerol backbone. Next, magnesium-dependent phosphatidate phosphatase catalyzes the conversion of phosphatidic acid into diacylglycerol. Last, the enzyme diacylglycerol O-acyltransferase synthesizes triacylglycerol from diacylglycerol and a fatty acyl-CoA.

## Proteins
Glycerol-3-phosphate dehydrogenase [NAD(+)], cytoplasmic (GPD1, Q5EA88); Dihydroxyacetone phosphate acyltransferase (GNPAT, A4IF87); Lipin 1 (LPIN1, E1BPE8); Diacylglycerol O-acyltransferase 1 (DGAT1, Q8MK44); 1-acyl-sn-glycerol-3-phosphate acyltransferase alpha (AGPAT1, Q95JH2)

## Metabolites
Coenzyme A; DG(18:3(9Z,12Z,15Z)/22:1(13Z)/0:0); Dihydroxyacetone phosphate; Erucoyl-CoA; Glycerol 3-phosphate; Hydrogen Ion; LPA(18:3(9Z,12Z,15Z)/0:0); NAD; NADH; PA(18:3(9Z,12Z,15Z)/22:1(13Z)); Phosphate; TG(18:3(9Z,12Z,15Z)/22:1(13Z)/24:0); Tetracosanoyl-CoA; Water; alpha-Linolenoyl-CoA

## Steps
1. NADH + Dihydroxyacetone phosphate + Hydrogen Ion => NAD + Glycerol 3-phosphate; enzyme: Glycerol-3-phosphate dehydrogenase [NAD(+)], cytoplasmic (GPD1)
2. alpha-Linolenoyl-CoA + Glycerol 3-phosphate => Coenzyme A + LPA(18:3(9Z,12Z,15Z)/0:0); enzyme: Dihydroxyacetone phosphate acyltransferase (GNPAT)
3. Transport: LPA(18:3(9Z,12Z,15Z)/0:0) [Mitochondrial Outer Membrane] => LPA(18:3(9Z,12Z,15Z)/0:0) [Endoplasmic Reticulum Membrane]
4. LPA(18:3(9Z,12Z,15Z)/0:0) + Erucoyl-CoA => Coenzyme A + PA(18:3(9Z,12Z,15Z)/22:1(13Z)); enzyme: 1-acyl-sn-glycerol-3-phosphate acyltransferase alpha (AGPAT1)
5. Water + PA(18:3(9Z,12Z,15Z)/22:1(13Z)) => DG(18:3(9Z,12Z,15Z)/22:1(13Z)/0:0) + Phosphate; enzyme: Lipin 1 (LPIN1)
6. Tetracosanoyl-CoA + DG(18:3(9Z,12Z,15Z)/22:1(13Z)/0:0) => Coenzyme A + TG(18:3(9Z,12Z,15Z)/22:1(13Z)/24:0); enzyme: Diacylglycerol O-acyltransferase 1 (DGAT1)

## Linked pathways
Glycolysis via Dihydroxyacetone phosphate

## References
PMID 8944226, PMID 16305752, PMID 11860120, PMID 19393038, PMID 11827942, PMID 12077321